One subsystem of 971.0 (lanl/friendlyNets), a genome-scale metabolic model of Pseudoselenomonas ruminantium: 16 reactions and 20 genes.
The model file names no subsystems; reactions are grouped by the subsystem or pathway that their identifiers have in BiGG, VMH, KEGG or MetaCyc, so a group may be only a fragment of its pathway.

- ATP + L-Aspartate ⇌ 4-Phospho-L-aspartate + ADP in the cytosol. ATP:L-aspartate 4-phosphotransferase (EC 2.7.2.4), encoded by SFA68750.1.
- NADPH + H+ + 4-Phospho-L-aspartate → NADP + Phosphate + L-Aspartate4-semialdehyde in the cytosol. L-Aspartate-4-semialdehyde:NADP+ oxidoreductase (phosphorylating) (EC 1.2.1.11), encoded by SFA79255.1.
- L-Homoserine + NAD ⇌ NADH + H+ + L-Aspartate4-semialdehyde in the cytosol. L-Homoserine:NAD+ oxidoreductase (EC 1.1.1.3), encoded by SFA92424.1.
- NADP + L-Homoserine ⇌ NADPH + H+ + L-Aspartate4-semialdehyde in the cytosol. L-Homoserine:NADP+ oxidoreductase (EC 1.1.1.3), encoded by SFA92424.1.
- 5-10-Methylenetetrahydrofolate + H2O + Glycine ⇌ Tetrahydrofolate + L-Serine in the cytosol. 5,10-Methylenetetrahydrofolate:glycine hydroxymethyltransferase (EC 2.1.2.1), encoded by SFA85781.1 or SFB04422.1 or SFB11281.1.
- L-Serine → Pyruvate + NH3 in the cytosol. L-serine ammonia-lyase (EC 4.2.1.13, 4.3.1.17, 4.3.1.19), encoded by (SFA91044.1 and SFA91053.1) or SFA82119.1.
- L-Serine + Indoleglycerol phosphate → H2O + L-Tryptophan + Glyceraldehyde3-phosphate in the cytosol. L-serine hydro-lyase [adding 1-C-(indol-3-yl)glycerol 3-phosphate; L-tryptophan and glyceraldehyde-3-phosphate-forming] (EC 4.2.1.20), encoded by SFB15220.1 and SFB15211.1.
- L-Serine + Homocysteine ⇌ (2R)-2-azaniumyl-4-{[(2R)-2-azaniumyl-2-carboxylatoethyl]sulfanyl}butanoate + H2O in the cytosol. L-serine hydro-lyase (adding homocysteine; L-cystathionine-forming) (EC 4.2.1.22), encoded by SFA86226.1.
- ATP + L-Homoserine → O-Phospho-L-homoserine + ADP + H+ in the cytosol. ATP:L-homoserine O-phosphotransferase (EC 2.7.1.39), encoded by SFA92432.1.
- H2O + O-Phospho-L-homoserine → Phosphate + L-Threonine in the cytosol. O-phospho-L-homoserine phosphate-lyase (adding water;L-threonine-forming) (EC 4.2.3.1, 4.2.99.2), encoded by SFA75413.1.
- L-Threonine → 2-Oxobutyrate + NH3 in the cytosol. L-threonine ammonia-lyase (2-oxobutanoate-forming) (EC 4.3.1.19), encoded by SFA82119.1.
- NAD + 3-Phosphoglycerate ⇌ 3-Phosphonooxypyruvate + NADH + H+ in the cytosol. 3-Phospho-D-glycerate:NAD+ 2-oxidoreductase (EC 1.1.1.95), encoded by SFB15082.1 or SFB07099.1.
- phosphoserine + 2-Oxoglutarate ⇌ L-Glutamate + 3-Phosphonooxypyruvate in the cytosol. 3-Phosphoserine:2-oxoglutarate aminotransferase (EC 2.6.1.52), encoded by SFB15254.1.
- H2O + Cystathionine → NH3 + L-Cysteine + 2-Oxobutyrate in the cytosol. L-cystathionine cysteine-lyase (deaminating; 2-oxobutanoate-forming) (EC 4.4.1.1), encoded by SFA86217.1.
- NAD + Choline ⇌ Betaine aldehyde + NADH + H+ in the cytosol. choline dehydrogenase (EC 1.1.1.1), encoded by SFB13764.1 or SFB07112.1.
- H2O + phosphoserine → Phosphate + L-Serine in the cytosol. O-phospho-L-serine phosphohydrolase (EC 3.1.3.3), no gene assigned.

Genes: SFA91044.1, SFA91053.1, SFA82119.1, SFA68750.1, SFA85781.1, SFB04422.1, SFB11281.1, SFA92424.1, SFA79255.1, SFA92432.1, SFA75413.1, SFB15082.1, SFB07099.1, SFA86217.1, SFB13764.1, SFB07112.1, SFB15220.1, SFB15211.1, SFB15254.1, SFA86226.1

Subsystem: Glycine, serine and threonine metabolism